# One carbon pool by folate - Acinetobacter baumannii BJAB0715
KEGG pathway abab00670
Organism: Acinetobacter baumannii BJAB0715 (Prokaryotes > Bacteria > other Gammaproteobacteria > Acinetobacter)
Derived from the reference map by orthology, which does not show that the pathway is active here.
Class: Metabolism > Metabolism of cofactors and vitamins

## Betaine biosynthesis, choline => betaine (module M00555, complete in this genome)
1) Choline => Betaine aldehyde. Choline + Acceptor <=> Betaine aldehyde + Reduced acceptor (R01025, EC 1.1.99.1). Catalysed by choline dehydrogenase: BJAB0715_01040.
2) Betaine aldehyde => Betaine. Betaine aldehyde + NAD+ + H2O <=> Betaine + NADH + 2 H+ (R02565, EC 1.2.1.8). Catalysed by betaine-aldehyde dehydrogenase: BJAB0715_01041, BJAB0715_01270. Alternatively: Betaine aldehyde + NADP+ + H2O <=> Betaine + NADPH + 2 H+ (R02566, EC 1.2.1.8). Catalysed by betaine-aldehyde dehydrogenase: BJAB0715_01041, BJAB0715_01270.

## C1-unit interconversion, prokaryotes (module M00140, partly present)
1) Tetrahydrofolate <=> 5,10-Methylenetetrahydrofolate. 5,10-Methylenetetrahydrofolate + Glycine + H2O <=> Tetrahydrofolate + L-Serine (R00945, EC 2.1.2.1). Catalysed by glycine hydroxymethyltransferase: BJAB0715_02709.
2) 5,10-Methylenetetrahydrofolate <=> 5,10-Methenyltetrahydrofolate. 5,10-Methylenetetrahydrofolate + NADP+ <=> 5,10-Methenyltetrahydrofolate + NADPH (R01220, EC 1.5.1.5). Catalysed by methylenetetrahydrofolate dehydrogenase (NADP+) / methenyltetrahydrofolate cyclohydrolase: BJAB0715_03051.
3) 5,10-Methenyltetrahydrofolate <=> 10-Formyltetrahydrofolate. 5,10-Methenyltetrahydrofolate + H2O <=> 10-Formyltetrahydrofolate + H+ (R01655, EC 3.5.4.9). Catalysed by methylenetetrahydrofolate dehydrogenase (NADP+) / methenyltetrahydrofolate cyclohydrolase: BJAB0715_03051.
4) 10-Formyltetrahydrofolate <=> Tetrahydrofolate. Reaction R00943. No gene is listed for this step.

## Methionine degradation (module M00035, partly present)
1) L-Methionine => S-Adenosyl-L-methionine. Orthophosphate + Diphosphate + S-Adenosyl-L-methionine <=> ATP + L-Methionine + H2O (R00177, EC 2.5.1.6). Catalysed by S-adenosylmethionine synthetase: BJAB0715_01748.
2) S-Adenosyl-L-methionine => S-Adenosyl-L-homocysteine. S-Adenosyl-L-methionine + DNA cytosine <=> S-Adenosyl-L-homocysteine + 5-Methylcytosine in DNA (R04858, EC 2.1.1.37). Catalysed by DNA (cytosine-5)-methyltransferase 1: BJAB0715_00925.
3) S-Adenosyl-L-homocysteine => L-Homocysteine. S-Adenosyl-L-homocysteine + H2O <=> Adenosine + L-Homocysteine (R00192, EC 3.13.2.1). Catalysed by adenosylhomocysteinase: BJAB0715_02740.
4) L-Serine + L-Homocysteine => L-Cystathionine. Reaction R01290. No gene is listed for this step.

## Further reactions
  5-Methyltetrahydrofolate <=> Tetrahydrofolate. 5-Methyltetrahydrofolate + L-Homocysteine <=> Tetrahydrofolate + L-Methionine (R00946, EC 2.1.1.13). Catalysed by 5-methyltetrahydrofolate--homocysteine methyltransferase: BJAB0715_01082.
  5,10-Methylenetetrahydrofolate <=> Dihydrofolate. dUMP + 5,10-Methylenetetrahydrofolate <=> Dihydrofolate + dTMP (R02101, EC 2.1.1.45). Catalysed by thymidylate synthase: BJAB0715_00497.
  Dihydrofolate <=> Tetrahydrofolate. Tetrahydrofolate + NAD+ <=> Dihydrofolate + NADH + H+ (R00936, EC 1.5.1.3). Catalysed by dihydrofolate reductase: BJAB0715_00496.
  Dihydrofolate <=> Tetrahydrofolate. Tetrahydrofolate + NADP+ <=> Dihydrofolate + NADPH + H+ (R00939, EC 1.5.1.3). Catalysed by dihydrofolate reductase: BJAB0715_00496.
  5,10-Methylenetetrahydrofolate => 5-Methyltetrahydrofolate. 5-Methyltetrahydrofolate + NAD+ <=> 5,10-Methylenetetrahydrofolate + NADH + H+ (R07168, EC 1.5.1.54). Catalysed by methylenetetrahydrofolate reductase (NADH): BJAB0715_02017, BJAB0715_02741.
  Folinic acid => 5,10-Methenyltetrahydrofolate. ATP + Folinic acid + H+ <=> ADP + Orthophosphate + 5,10-Methenyltetrahydrofolate (R02301, EC 6.3.3.2). Catalysed by 5-formyltetrahydrofolate cyclo-ligase: BJAB0715_01147.
  5,10-Methenyltetrahydrofolate => Tetrahydrofolate. 5'-Phosphoribosylglycinamide + 5,10-Methenyltetrahydrofolate + H2O <=> 5'-Phosphoribosyl-N-formylglycinamide + Tetrahydrofolate (R04326, EC 2.1.2.2). Catalysed by phosphoribosylglycinamide formyltransferase 1: BJAB0715_02978.
  10-Formyltetrahydrofolate => Tetrahydrofolate. 10-Formyltetrahydrofolate + H2O <=> Formate + Tetrahydrofolate (R00944, EC 3.5.1.10). Catalysed by formyltetrahydrofolate deformylase: BJAB0715_00490.
  10-Formyltetrahydrofolate <=> Tetrahydrofolate. 10-Formyltetrahydrofolate + 5'-Phosphoribosylglycinamide <=> Tetrahydrofolate + 5'-Phosphoribosyl-N-formylglycinamide (R04325, EC 2.1.2.2). Catalysed by phosphoribosylglycinamide formyltransferase 1: BJAB0715_02978.
  10-Formyltetrahydrofolate <=> Tetrahydrofolate. 10-Formyltetrahydrofolate + 1-(5'-Phosphoribosyl)-5-amino-4-imidazolecarboxamide <=> Tetrahydrofolate + 1-(5'-Phosphoribosyl)-5-formamido-4-imidazolecarboxamide (R04560, EC 2.1.2.3). Catalysed by phosphoribosylaminoimidazolecarboxamide formyltransferase / IMP cyclohydrolase: BJAB0715_02571.
  Folate => Tetrahydrofolate. Tetrahydrofolate + 2 NAD+ <=> Folate + 2 NADH + 2 H+ (R00937, EC 1.5.1.3). Catalysed by dihydrofolate reductase: BJAB0715_00496.
  Folate => Tetrahydrofolate. Tetrahydrofolate + 2 NADP+ <=> Folate + 2 NADPH + 2 H+ (R00940, EC 1.5.1.3). Catalysed by dihydrofolate reductase: BJAB0715_00496.
  Folate <=> Dihydrofolate. Dihydrofolate + NAD+ <=> Folate + NADH + H+ (R02235, EC 1.5.1.3). Catalysed by dihydrofolate reductase: BJAB0715_00496.
  Folate <=> Dihydrofolate. Dihydrofolate + NADP+ <=> Folate + NADPH + H+ (R02236, EC 1.5.1.3). Catalysed by dihydrofolate reductase: BJAB0715_00496.

## Other genes on the map
  BJAB0715_01922: Pyruvate/2-oxoglutarate dehydrogenase complex, dihydrolipoamide dehydrogenase (E3) component-related enzyme [K00382; EC 1.8.1.4]
  BJAB0715_03081: Pyruvate/2-oxoglutarate dehydrogenase complex, dihydrolipoamide dehydrogenase (E3) component-related enzyme [K00382; EC 1.8.1.4]
  BJAB0715_03335: Pyruvate/2-oxoglutarate dehydrogenase complex, dihydrolipoamide dehydrogenase (E3) component-related enzyme [K00382; EC 1.8.1.4]
  BJAB0715_01762: Glycine cleavage system H protein (lipoate-binding) [K02437]

## Modules complete in this genome
  Tetrahydrofolate biosynthesis, GTP => THF (M00126)
  Betaine biosynthesis, choline => betaine (M00555)
